AGORA2 Klebsiella pneumoniae subsp pneumoniae ST258 K26BO: Reactions with no subsystem
Organism: Klebsiella pneumoniae subsp pneumoniae ST258 K26BO
2 reactions.

1. Guanidinoacetate N-Methyltransferase, Cytosolic (GACMTRc), EC 2.1.1.2
   S-Adenosyl-L-methionine + guanidinoacetic acid <=> S-Adenosyl-L-homocysteine + creatine + H+  (cytoplasm)

2. bio1
   0.0030965 10-Formyltetrahydrofolate + 0.0030965 2-Demethylmenaquinone 8 + 0.0030965 5-Methyltetrahydrofolate + 0.0030965 acyl carrier protein + 0.025011 Peptidoglycan polymer (n subunits) + 0.0030965 Adenosylcobalamin + 0.42793 L-alanine + 0.0030965 S-Adenosyl-L-methionine + 0.2467 L-arginine + 0.20083 L-asparagine + 0.20083 L-aspartate + 40.1102 ATP + 0.0030965 calcium(2+) + 0.0030965 Chloride + 0.010648 cardiolipin (tetraoctadecanoyl, n-C18:0) + 0.010648 cardiolipin (14-methyl-hexadecanoyl, anteiso-C17) + 0.010648 cardiolipin (15-methyl-hexadecanoyl, iso-C17) + 0.0030965 CoA + 0.0030965 Co2+ + 0.025011 core oligosaccharide lipid A + 0.084104 CTP + 0.0030965 Cu2+ + 0.076147 L-cysteine + 0.013745 dATP + 0.018294 dCTP + 0.018294 dGTP + DNA replication + 0.02504 dTDP-L-rhamnose + 0.013745 dTTP + 0.0030965 FAD + 0.0030965 Fe2+ + 0.0030965 Fe3+ + 0.21909 L-glutamine + 0.21909 L-glutamate + 0.50987 Glycine + 0.0030965 Reduced glutathione + 0.13541 GTP + 35.5403 H2O + 0.079264 L-histidine + 0.2418 L-isoleucine + 0.0030965 potassium + 0.02504 KDO(2)-lipid IV(A) with laurate + 0.37539 L-leucine + 0.28544 L-lysine + 0.1278 L-methionine + 0.0030965 magnesium + 0.0030965 Mn2+ + 0.0030965 Menaquinone 8 + 0.0030965 NAD+ + 0.0030965 NADP+ + 0.010648 phosphatidylethanolamine (dioctadecanoyl, n-C18:0) + 0.010648 Phosphatidylethanolamine (14-methyl-hexadecanoyl, anteiso-C17) + 0.010648 Phosphatidylethanolamine (15-methyl-hexadecanoyl, iso-C17) + 0.010648 Phosphatidylglycerol (dioctadecanoyl, n-C18:0) + 0.010648 Phosphatidylglycerol (14-methyl-hexadecanoyl, anteiso-C17) + 0.010648 Phosphatidylglycerol (15-methyl-hexadecanoyl, iso-C17) + 0.15452 L-phenylalanine + 0.0030965 Protoheme + 0.18435 L-proline + Protein biosynthesis + 0.0030965 Putrescine + 0.0030965 Pyridoxal 5-phosphate + 0.0030965 Ubiquinone-8 + 0.0030965 Riboflavin + RNA transcription + 0.17946 L-serine + 0.0030965 Siroheme + 0.0030965 sulfate + 0.0030965 Spermidine + 0.0030965 5,6,7,8-Tetrahydrofolate + 0.0030965 Thiamine diphosphate + 0.21107 L-threonine + 0.047202 L-tryptophan + 0.12068 L-tyrosine + 0.025011 Undecaprenyl diphosphate + 0.090832 UTP + 0.35223 L-valine + 0.0030965 Zinc => 0.025011 Peptidoglycan polymer (n-1 subunits) + 40 ADP + 0.0030965 apoprotein + Produced biomass + 0.0030965 Cobinamide + 0.0030965 5,6-Dimethylbenzimidazole + 40 H+ + 39.9969 phosphate + 0.4846 Diphosphate  (cytoplasm)